gapseq_com (YunliEricHsieh/IMIC): palmitoyl ethanolamide biosynthesis
Organism: an organism or community that the file does not name
36 reactions and 39 genes.
The model file names no subsystems; reactions are grouped by the subsystem or pathway that their identifiers have in BiGG, VMH, KEGG or MetaCyc, so a group may be only a fragment of its pathway.

1. Acyl-CoA:2-acyl-sn-glycerol-3-phosphate O-acyltransferase
   Acyl-CoA-c0 + 2-Acyl-sn-glycerol 3-phosphate-c0 => H+-c0 + 1,2-diacyl-sn-glycerol 3-phosphate-c0 + CoA-c0  (c 8)
   Genes: HLX50_12035

2. 1-tetradecanoyl-sn-glycerol 3-phosphate O-acyltransferase (n-C12:0)
   H+-c0 + 1-dodecanoyl-sn-glycerol 3-phosphate-c0 + Dodecanoyl-ACP-c0 => 1,2-didodecanoyl-sn-glycerol 3-phosphate-c0 + ACP-c0  (c 8)
   Genes: HLX50_23170

3. 1-tetradecanoyl-sn-glycerol 3-phosphate O-acyltransferase (n-C14:0)
   1,2-ditetradecanoyl-sn-glycerol 3-phosphate-c0 + ACP-c0 => H+-c0 + Myristoyl-ACP-c0 + 1-tetradecanoyl-sn-glycerol 3-phosphate-c0  (c 8)
   Genes: HLX50_12195

4. 1-tetradecanoyl-sn-glycerol 3-phosphate O-acyltransferase (n-C14:0)
   H+-c0 + Myristoyl-ACP-c0 + 1-tetradecanoyl-sn-glycerol 3-phosphate-c0 => 1,2-ditetradecanoyl-sn-glycerol 3-phosphate-c0 + ACP-c0  (c 8)
   Genes: HLX50_02385 or HLX50_21220 or HLX50_22605

5. glycerol-3-phosphate acyltransferase (C14:0)
   1-tetradecanoyl-sn-glycerol 3-phosphate-c0 + ACP-c0 => Glycerol-3-phosphate-c0 + Myristoyl-ACP-c0  (c 8)
   Genes: HLX50_02890 or HLX50_12750

6. Acyl-CoA:sn-glycerol-3-phosphate 2-O-acyltransferase
   Glycerol-3-phosphate-c0 + Acyl-CoA-c0 => CoA-c0 + 2-Acyl-sn-glycerol 3-phosphate-c0  (c 8)
   Genes: HLX50_20085 or HLX50_22525

7. glycerol-3-phosphate: acyl-coa acyltransferase (16:0)
   CoA-c0 + 1-hexadecanoyl-sn-glycerol 3-phosphate-c0 => H+-c0 + Palmitoyl-CoA-c0 + Glycerol-3-phosphate-c0  (c 8)
   Genes: HLX50_03260 or HLX50_14990 or HLX50_20295 or HLX50_22670

8. palmitoyl-1-acylglycerol-3-phosphate O-acyltransferase
   Palmitoyl-CoA-c0 + 1-hexadecanoyl-sn-glycerol 3-phosphate-c0 => CoA-c0 + 1,2-dihexadecanoyl-sn-glycerol 3-phosphate-c0  (c 8)
   Genes: HLX50_20470

9. 1-octadecanoyl-sn-glycerol 3-phosphate O-acyltransferase (n-C18:0)
   H+-c0 + Octadecanoyl-ACP-c0 + 1-octadecanoyl-sn-glycerol 3-phosphate-c0 => 1,2-dioctadecanoyl-sn-glycerol 3-phosphate-c0 + ACP-c0  (c 8)

10. glycerol-3-phosphate acyltransferase (C14:1)
   H+-c0 + Tetradecenoyl-ACP-c0 + Glycerol-3-phosphate-c0 => 1-tetradec-7-enoyl-sn-glycerol 3-phosphate-c0 + ACP-c0  (c 8)
   Genes: HLX50_10455

11. 1-tetradec-7-enoyl-sn-glycerol 3-phosphate O-acyltransferase (n-C14:1)
   Tetradecenoyl-ACP-c0 + 1-tetradec-7-enoyl-sn-glycerol 3-phosphate-c0 => 1,2-ditetradec-7-enoyl-sn-glycerol 3-phosphate-c0 + ACP-c0  (c 8)
   Genes: HLX50_02375 and HLX50_02380

12. glycerol-3-phosphate acyltransferase (C16:0)
   H+-c0 + Glycerol-3-phosphate-c0 + Palmitoyl-ACP-c0 => ACP-c0 + 1-hexadecanoyl-sn-glycerol 3-phosphate-c0  (c 8)
   Genes: HLX50_10455

13. 1-hexadecanoyl-sn-glycerol 3-phosphate O-acyltransferase (n-C16:0)
   Palmitoyl-ACP-c0 + 1-hexadecanoyl-sn-glycerol 3-phosphate-c0 => 1,2-dihexadecanoyl-sn-glycerol 3-phosphate-c0 + ACP-c0  (c 8)
   Genes: HLX50_11315

14. glycerol-3-phosphate acyltransferase (C16:1)
   H+-c0 + Hexadecenoyl-ACP-c0 + Glycerol-3-phosphate-c0 => ACP-c0 + 1-hexadec-9-enoyl-sn-glycerol 3-phosphate-c0  (c 8)
   Genes: HLX50_00170

15. 1-hexadec-7-enoyl-sn-glycerol 3-phosphate O-acyltransferase (n-C16:1)
   Hexadecenoyl-ACP-c0 + 1-hexadec-9-enoyl-sn-glycerol 3-phosphate-c0 => 1,2-dihexadec-9-enoyl-sn-glycerol 3-phosphate-c0 + ACP-c0  (c 8)
   Genes: HLX50_10550 or HLX50_12115

16. glycerol-3-phosphate acyltransferase (C18:1)
   H+-c0 + Glycerol-3-phosphate-c0 + Octadecenoyl-ACP-c0 => ACP-c0 + 1-octadec-11-enoyl-sn-glycerol 3-phosphate-c0  (c 8)

17. 1-octadec-7-enoyl-sn-glycerol 3-phosphate O-acyltransferase (n-C18:1)
   Octadecenoyl-ACP-c0 + 1-octadec-11-enoyl-sn-glycerol 3-phosphate-c0 => 1,2-dioctadec-11-enoyl-sn-glycerol 3-phosphate-c0 + ACP-c0  (c 8)
   Genes: HLX50_10900

18. myristoyl-1-acylglycerol-3-phosphate O-acyltransferase
   H+-c0 + Myristoyl-CoA-c0 + 1-tetradecanoyl-sn-glycerol 3-phosphate-c0 => CoA-c0 + 1,2-ditetradecanoyl-sn-glycerol 3-phosphate-c0  (c 8)
   Genes: HLX50_00170

19. stearoyl-1-acylglycerol-3-phosphate O-acyltransferase
   H+-c0 + strcoa-c0 + 1-octadecanoyl-sn-glycerol 3-phosphate-c0 => CoA-c0 + 1,2-dioctadecanoyl-sn-glycerol 3-phosphate-c0  (c 8)
   Genes: HLX50_05020

20. glycerol-3-phosphate acyltransferase (C12:0)
   Glycerol-3-phosphate-c0 + Dodecanoyl-ACP-c0 => 1-dodecanoyl-sn-glycerol 3-phosphate-c0 + ACP-c0  (c 8)
   Genes: HLX50_21105 or HLX50_22315

21. glycerol-3-phosphate acyltransferase (C14:0)
   Glycerol-3-phosphate-c0 + Myristoyl-ACP-c0 => 1-tetradecanoyl-sn-glycerol 3-phosphate-c0 + ACP-c0  (c 8)
   Genes: HLX50_21105 or HLX50_22315

22. glycerol-3-phosphate acyltransferase (C18:0)
   Octadecanoyl-ACP-c0 + Glycerol-3-phosphate-c0 => 1-octadecanoyl-sn-glycerol 3-phosphate-c0 + ACP-c0  (c 8)

23. myristoyl-glycerol-3-phosphate O-acyltransferase
   Myristoyl-CoA-c0 + Glycerol-3-phosphate-c0 => CoA-c0 + 1-tetradecanoyl-sn-glycerol 3-phosphate-c0  (c 8)
   Genes: HLX50_03260 or HLX50_14990 or HLX50_20295 or HLX50_22670

24. acyl-CoA:sn-glycerol-3-phosphate 1-O-acyltransferase
   strcoa-c0 + Glycerol-3-phosphate-c0 => CoA-c0 + 1-octadecanoyl-sn-glycerol 3-phosphate-c0  (c 8)
   Genes: HLX50_03260 or HLX50_14990 or HLX50_20295 or HLX50_22670

25. isoheptadecanoyl-glycerol-3-phosphate O-acyltransferase
   Glycerol-3-phosphate-c0 + fa11coa-c0 => CoA-c0 + 1-isoheptadecanoyl-sn-glycerol 3-phosphate-c0  (c 8)
   Genes: HLX50_20060

26. isoheptadecanoyl-1-acylglycerol-3-phosphate O-acyltransferase
   fa11coa-c0 + 1-isoheptadecanoyl-sn-glycerol 3-phosphate-c0 => H+-c0 + CoA-c0 + 1,2-diisoheptadecanoyl-sn-glycerol 3-phosphate-c0  (c 8)

27. anteisoheptadecanoyl-glycerol-3-phosphate O-acyltransferase
   Glycerol-3-phosphate-c0 + fa12coa-c0 => CoA-c0 + 1-anteisoheptadecanoyl-sn-glycerol 3-phosphate-c0  (c 8)
   Genes: HLX50_20470

28. anteisoheptadecanoyl-1-acylglycerol-3-phosphate O-acyltransferase
   fa12coa-c0 + 1-anteisoheptadecanoyl-sn-glycerol 3-phosphate-c0 => H+-c0 + CoA-c0 + 1,2-dianteisoheptadecanoyl-sn-glycerol 3-phosphate-c0  (c 8)

29. isotetradecanoyl-glycerol-3-phosphate O-acyltransferase
   Glycerol-3-phosphate-c0 + fa1coa-c0 => CoA-c0 + 1-isotetradecanoyl-sn-glycerol 3-phosphate-c0  (c 8)
   Genes: HLX50_00170 or HLX50_05900 or HLX50_07305

30. isotetradecanoyl-1-acylglycerol-3-phosphate O-acyltransferase
   fa1coa-c0 + 1-isotetradecanoyl-sn-glycerol 3-phosphate-c0 => H+-c0 + CoA-c0 + 1,2-diisotetradecanoyl-sn-glycerol 3-phosphate-c0  (c 8)
   Genes: HLX50_20985

31. isopentadecanoyl-glycerol-3-phosphate O-acyltransferase
   Glycerol-3-phosphate-c0 + fa3coa-c0 => CoA-c0 + 1-isopentadecanoyl-sn-glycerol 3-phosphate-c0  (c 8)
   Genes: HLX50_00170 or HLX50_07305

32. isopentadecanoyl-1-acylglycerol-3-phosphate O-acyltransferase
   fa3coa-c0 + 1-isopentadecanoyl-sn-glycerol 3-phosphate-c0 => H+-c0 + CoA-c0 + 1,2-diisopentadecanoyl-sn-glycerol 3-phosphate-c0  (c 8)
   Genes: HLX50_22275

33. anteisopentadecanoyl-glycerol-3-phosphate O-acyltransferase
   Glycerol-3-phosphate-c0 + fa4coa-c0 => CoA-c0 + 1-anteisopentadecanoyl-sn-glycerol 3-phosphate-c0  (c 8)
   Genes: HLX50_07305

34. anteisopentadecanoyl-1-acylglycerol-3-phosphate O-acyltransferase
   fa4coa-c0 + 1-anteisopentadecanoyl-sn-glycerol 3-phosphate-c0 => H+-c0 + CoA-c0 + 1,2-dianteisopentadecanoyl-sn-glycerol 3-phosphate-c0  (c 8)

35. isohexadecanoyl-glycerol-3-phosphate O-acyltransferase
   Glycerol-3-phosphate-c0 + fa6coa-c0 => CoA-c0 + 1-isohexadecanoyl-sn-glycerol 3-phosphate-c0  (c 8)
   Genes: HLX50_22225 or HLX50_23180

36. isohexadecanoyl-1-acylglycerol-3-phosphate O-acyltransferase
   fa6coa-c0 + 1-isohexadecanoyl-sn-glycerol 3-phosphate-c0 => H+-c0 + CoA-c0 + 1,2-diisohexadecanoyl-sn-glycerol 3-phosphate-c0  (c 8)
   Genes: HLX50_10025 or HLX50_10990 or HLX50_11235 or HLX50_18875 or HLX50_19980 or HLX50_21705

Genes: HLX50_12035, HLX50_20085, HLX50_22525, HLX50_23170, HLX50_02385, HLX50_21220, HLX50_22605, HLX50_02375, HLX50_02380, HLX50_11315, HLX50_10550, HLX50_12115, HLX50_10900, HLX50_21105, HLX50_22315, HLX50_10455, HLX50_00170, HLX50_03260, HLX50_14990, HLX50_20295, HLX50_22670, HLX50_20060, HLX50_20470, HLX50_05900, HLX50_07305, HLX50_22225, HLX50_23180, HLX50_05020, HLX50_20985, HLX50_22275, HLX50_10025, HLX50_10990, HLX50_11235, HLX50_18875, HLX50_19980, HLX50_21705, HLX50_12195, HLX50_02890, HLX50_12750